One subsystem of 1896977.0 (lanl/friendlyNets), a genome-scale metabolic model of Clostridium sp. 26_21: 3 reactions.
The model file names no subsystems; reactions are grouped by the subsystem or pathway that their identifiers have in BiGG, VMH, KEGG or MetaCyc, so a group may be only a fragment of its pathway.

1. rxn43975_c0, EC 2.7.1.185
   ATP + Mevalonic acid -> (3R)-5-hydroxy-3-methyl-3-(phosphonatooxy)pentanoate + ADP + H+  (cytosol)

2. (R)-mevalonate 3-phosphate 5-hosphotransferase, EC 2.7.1.186
   ATP + (3R)-5-hydroxy-3-methyl-3-(phosphonatooxy)pentanoate -> (3R)-3-methyl-3,5-bis(phosphonatooxy)pentanoate + ADP + H+  (cytosol)

3. rxn41263_c0, EC 4.1.1.110
   H+ + (3R)-3-methyl-3,5-bis(phosphonatooxy)pentanoate -> Isopentenyl phosphate + Phosphate + CO2  (cytosol)

Subsystem: mevalonate pathway III (archaea)